iML1515_bdo_production (SystemsBioinformatics/CatProductsAnalysis): Nitrogen metabolism
Organism: Escherichia coli str. K-12 substr. MG1655
17 reactions and 19 genes.
The model file names no subsystems; reactions are grouped by the subsystem or pathway that their identifiers have in BiGG, VMH, KEGG or MetaCyc, so a group may be only a fragment of its pathway.

reaction | equation | compartment | EC | gene rule | PMID
ALLTN: Allantoinase | Allantoin + H2O => Allantoate + H+ | cytosol | 3.5.2.5 | allB [b0512] | -
ALLTAMH2: Allantoate amidinohydrolase | Allantoate + H2O + 2 H+ => CO2 + Ammonium + S-ureidoglycine | cytosol | - | allC [b0516] | -
UGCIAMH: Ureidoglycine aminohydrolase | H2O + S-ureidoglycine => Ammonium + (-)-Ureidoglycolate | cytosol | - | allE [b0515] | -
UGLYCH: Ureidoglycolate hydrolase | H2O + 2 H+ + (-)-Ureidoglycolate => CO2 + Glyoxylate + 2 Ammonium | cytosol | 3.5.3.19, 3.5.1.116 | allA [b0505] | -
CYNTAH: Cyanate aminohydrolase | Cyanate + 3 H+ + Bicarbonate => 2 CO2 + Ammonium | cytosol | 4.2.1.104 | cynS [b0340] | -
CBMKr: Carbamate kinase | ATP + CO2 + Ammonium <=> ADP + Carbamoyl phosphate + 2 H+ | cytosol | 2.7.2.2 | ybcF [b0521] | -
NO3R1bpp: Nitrate reductase (Ubiquinol-8) | Nitrate [periplasm] + Ubiquinol-8 [cytosol] => H2O [periplasm] + Nitrite [periplasm] + Ubiquinone-8 [cytosol] | several | - | napG [b2205] and napC [b2202] and napH [b2204] and napA [b2206] and napB [b2203] | -
NTRIR4pp: Nitrite Reductase (Menaquinole-8, periplasm) | 2 H+ [periplasm] + 3 Menaquinol 8 [cytosol] + Nitrite [periplasm] => 2 H2O [periplasm] + 3 Menaquinone 8 [cytosol] + Ammonium [periplasm] | several | - | nrfA [b4070] and nrfB [b4071] and nrfC [b4072] and nrfD [b4073] | -
NTRIR3pp: Nitrite Reductase (Ubiquinole-8, periplasm) | 2 H+ [periplasm] + Nitrite [periplasm] + 3 Ubiquinol-8 [cytosol] => 2 H2O [periplasm] + Ammonium [periplasm] + 3 Ubiquinone-8 [cytosol] | several | - | nrfA [b4070] and nrfB [b4071] and nrfC [b4072] and nrfD [b4073] | -
NO3R2bpp: Nitrate reductase (Menaquinol-8) (periplasm) | Menaquinol 8 [cytosol] + Nitrate [periplasm] => H2O [periplasm] + Menaquinone 8 [cytosol] + Nitrite [periplasm] | several | 1.7.99.4 | napA [b2206] and napB [b2203] and napC [b2202] | -
NODOy: Nitric oxide dioxygenase | NADPH + 2 Nitric oxide + 2 O2 => H+ + NADP+ + 2 Nitrate | cytosol | 1.14.12.17 | hmp [b2552] | -
NODOx: Nitric oxide dioxygenase | NADH + 2 Nitric oxide + 2 O2 => H+ + NAD+ + 2 Nitrate | cytosol | 1.14.12.17 | hmp [b2552] | -
NHFRBO: NADH:flavorubredoxin oxidoreductase | H+ + NADH + 2 Nitric oxide => H2O + Nitrous oxide + NAD+ | cytosol | 1.7.1.14 | norW [b2711] and norV [b2710] | -
42A12BOOXpp: 4-(2-Aminoethyl)-1,2-benzenediol:oxygen oxidoreductase(deaminating)(flavin-containing) | Dopamine + H2O + O2 => 3,4-Dihydroxyphenylacetaldehyde + Hydrogen peroxide + Ammonium | periplasm | 1.4.3.4, 1.4.9.2, 1.4.3.21, 1.4.99.4 | tynA [b1386] | -
TYROXDApp: Tyramine:oxygen oxidoreductase(deaminating)(flavin-containing) (periplasm) | H2O + O2 + Tyramine => 4-Hydroxyphenylacetaldehyde + Hydrogen peroxide + Ammonium | periplasm | 1.4.3.4, 1.4.3.22, 1.4.9.2, 1.4.3.21, 1.4.99.4 | tynA [b1386] | -
PEAMNOpp: Phenethylamine oxidase | H2O + O2 + Phenethylamine => Hydrogen peroxide + Ammonium + Phenylacetaldehyde | periplasm | 1.4.3.4, 1.4.3.22, 1.4.3.21, 1.4.3.6 | tynA [b1386] | -
OXAMTC: Oxamate transcarbamoylase | Oxalureate + Phosphate => Carbamoyl phosphate + Oxamate | cytosol | 2.1.3.5 | - | -

Genes: allB, cynS, allA, ybcF, napG, napC, napH, napA, napB, hmp, norW, norV, tynA, nrfA, nrfB, nrfC, nrfD, allC, allE